1496.3070.PATRIC.KEGGprot.bhi (csbl/cdifficile_diet_interactions): genome-scale metabolic model of an organism or community that the file does not name
File 1496.3070.PATRIC.KEGGprot.bhi.sbml in the GitHub repository csbl/cdifficile_diet_interactions.

The model has 1106 reactions, 1208 metabolites and 1203 genes. Metabolites by compartment: cytosol 1161, extracellular 47.
The model file names no subsystems; reactions are grouped by the subsystem or pathway that their identifiers have in BiGG, VMH, KEGG or MetaCyc, so a group may be only a fragment of its pathway.

Subsystems (reactions, genes):
- Reactions with no subsystem: 102, 182
- Purine metabolism: 72, 85
- Pyrimidine metabolism: 58, 57
- Exchange and demand reactions: 48, 0
- Transport: 41, 0
- Porphyrin and chlorophyll metabolism: 39, 44
- Glycolysis / Gluconeogenesis: 28, 65
- Cysteine and methionine metabolism: 26, 43
- Arginine and proline metabolism: 23, 45
- Fatty acid biosynthesis: 22, 15
- Alanine, aspartate and glutamate metabolism: 20, 39
- Glycine, serine and threonine metabolism: 20, 31
- Fructose and mannose metabolism: 18, 68
- Amino sugar and nucleotide sugar metabolism: 17, 25
- Nicotinate and nicotinamide metabolism: 17, 19
- Pentose phosphate pathway: 16, 32
- Starch and sucrose metabolism: 16, 35
- Phenylalanine metabolism: 15, 34
- Methane metabolism: 15, 29
- Histidine metabolism: 15, 20
- Ubiquinone and other terpenoid-quinone biosynthesis: 15, 28
- Phenylalanine, tyrosine and tryptophan biosynthesis: 15, 21
- Terpenoid backbone biosynthesis: 15, 14
- One carbon pool by folate: 14, 7
- Glycerophospholipid metabolism: 14, 21
- Galactose metabolism: 13, 41
- Pantothenate and CoA biosynthesis: 13, 13
- Valine, leucine and isoleucine biosynthesis: 13, 8
- Lysine biosynthesis: 12, 37
- Folate biosynthesis: 12, 16
- Biosynthesis of unsaturated fatty acids: 11, 5
- Tryptophan metabolism: 10, 11
- Riboflavin metabolism: 10, 14
- Vitamin B6 metabolism: 10, 5
- Glyoxylate and dicarboxylate metabolism: 9, 18
- Drug metabolism - other enzymes: 9, 14
- Pyruvate metabolism: 9, 26
- Thiamine metabolism: 9, 16
- Selenocompound metabolism: 8, 25
- Propanoate metabolism: 8, 13
- Peptidoglycan biosynthesis: 8, 10
- Fatty Acid Degradation: 8, 16
- Pentose and glucuronate interconversions: 8, 16
- Glutathione metabolism: 8, 8
- Glycerolipid metabolism: 7, 14
- Butanoate metabolism: 7, 16
- Chlorocyclohexane and chlorobenzene degradation: 7, 4
- Nitrogen metabolism: 7, 19
- Chloroalkane and chloroalkene degradation: 7, 8
- Toluene degradation: 6, 4
- Streptomycin biosynthesis: 6, 16
- Tyrosine metabolism: 6, 6
- Valine, leucine and isoleucine degradation: 6, 3
- Glucosinolate biosynthesis: 6, 1
- Ascorbate and aldarate metabolism: 5, 15
- Cyanoamino acid metabolism: 5, 5
- Citrate cycle (TCA cycle): 5, 5
- Benzoate degradation: 4, 9
- Aminobenzoate degradation: 4, 8
- beta-Alanine metabolism: 4, 4
- D-Glutamine and D-glutamate metabolism: 4, 5
- Sulfur metabolism: 4, 5
- Phenylpropanoid biosynthesis: 4, 4
- Lipopolysaccharide biosynthesis: 4, 4
- Monoterpenoid biosynthesis: 4, 1
- D-Arginine and D-ornithine metabolism: 4, 4
- Lysine degradation: 4, 4
- Fluorobenzoate degradation: 3, 3
- Styrene degradation: 3, 6
- Taurine and hypotaurine metabolism: 3, 5
- Synthesis and degradation of ketone bodies: 3, 2
- fatty acid beta-oxidation II (peroxisome): 3, 6
- Limonene and pinene degradation: 3, 4
- Drug metabolism - cytochrome P450: 3, 2
- D-Alanine metabolism: 3, 6
- Lipoic acid metabolism: 3, 4
- Biotin metabolism: 3, 4
- molybdenum cofactor biosynthesis: 2, 9
- Phosphonate and phosphinate metabolism: 2, 2
- Naphthalene degradation: 2, 4
- dTDP-3-acetamido-alpha-D-fucose biosynthesis: 2, 2
- Fatty acid elongation: 2, 5
- Sphingolipid metabolism: 2, 2
- Butirosin and neomycin biosynthesis: 2, 3
- Caprolactam degradation: 2, 4
- Carbon fixation pathways in prokaryotes: 2, 2
- Carbon fixation in photosynthetic organisms: 2, 8
- Inositol phosphate metabolism: 2, 3
- Arachidonic acid metabolism: 2, 1
- acetyl-CoA fermentation to butanoate II: 1, 1
- pyruvate fermentation to acetate and lactate I: 1, 5
- superpathway of cytosolic glycolysis (plants), pyruvate dehydrogenase and TCA cycle: 1, 2
- S-methyl-5'-thioadenosine degradation III: 1, 5
- Biosynthesis of vancomycin group antibiotics: 1, 2
- vancomycin resistance I: 1, 1
- superpathway of (Kdo)2-lipid A biosynthesis: 1, 4
- Geraniol degradation: 1, 1
- cyanate degradation: 1, 2
- nylon-6 oligomer degradation: 1, 1
- trehalose degradation I (low osmolarity): 1, 5
- Metabolism of xenobiotics by cytochrome P450: 1, 2
- Retinol metabolism: 1, 2
- Steroid degradation: 1, 1
- Biosynthesis of ansamycins: 1, 6
- Aminoacyl-tRNA biosynthesis: 1, 1
- Ether lipid metabolism: 1, 1
- Carotenoid biosynthesis: 1, 1
- glycerol degradation V: 1, 3
- Tropane, piperidine and pyridine alkaloid biosynthesis: 1, 2
- Biosynthesis of siderophore group nonribosomal peptides: 1, 1
- N-Glycan biosynthesis: 1, 2
- enterobacterial common antigen biosynthesis: 1, 1
- Steroid hormone biosynthesis: 1, 1
- C5-Branched dibasic acid metabolism: 1, 1
- Xylene degradation: 1, 1
- citrate lyase activation: 1, 1
- oleoresin monoterpene volatiles biosynthesis: 1, 0
- 4-aminophenol degradation: 1, 0
- Bisphenol degradation: 1, 0
- iron reduction and absorption: 1, 0
- thiazole biosynthesis III (eukaryotes): 1, 0
- nitrate reduction V (assimilatory): 1, 0
- nitrate reduction I (denitrification): 1, 0
- mevalonate pathway II (archaea): 1, 0
- ATP biosynthesis: 1, 0
- L-lysine biosynthesis I: 1, 0
- rubber biosynthesis: 1, 0
- assimilatory sulfate reduction II: 1, 0
- poly(ribitol phosphate) wall teichoic acid biosynthesis I (B. subtilis): 1, 0
- L-methionine biosynthesis IV (archaea): 1, 0
- thiazole component of thiamine diphosphate biosynthesis IV: 1, 0
- 1,3-propanediol biosynthesis (engineered): 1, 0

Biomass reaction Biomass Reaction: 0.4 Protein biosynthesis + 0.15 RNA transcription + 0.05 DNA replication + 0.05 Lipid + 0.2 Cell Wall polymer + 0.2 Cofactor Pool + 20 H2O + 20 ATP => Biomass + 20 ADP + 20 Phosphate